Transport, extracellular in an organism or community that the file does not name
Subsystem of 867 (emmaatlls/git_repository_emma), a genome-scale metabolic model of an organism or community that the file does not name. It holds 38 reactions and 22 genes.
The model file names no subsystems; reactions are grouped by the subsystem or pathway that their identifiers have in BiGG, VMH, KEGG or MetaCyc, so a group may be only a fragment of its pathway.

reaction | equation | compartment | EC | gene rule | PMID
Acetaldehyde reversible transport | Acetaldehyde [extracellular space] ⇌ Acetaldehyde [cytosol] | several | - | none (spontaneous) | -
2 oxoglutarate reversible transport via symport | 2-Oxoglutarate [extracellular space] + H+ [extracellular space] → 2-Oxoglutarate [cytosol] + H+ [cytosol] | several | - | NKCLLO_02056 | -
L arganine reversible transport via proton symport | L-Arginine [extracellular space] + H+ [extracellular space] → L-Arginine [cytosol] + H+ [cytosol] | several | - | NKCLLO_03898 | -
Benzoate transport (diffusion) | Benzoate [extracellular space] ⇌ Benzoate [cytosol] | several | - | none (spontaneous) | -
CO2 transporter via diffusion | CO2 [extracellular space] ⇌ CO2 [cytosol] | several | - | none (spontaneous) | -
Deoxyribose transport via ABC system | ATP [cytosol] + Deoxyribose [extracellular space] + H2O [cytosol] → ADP [cytosol] + Deoxyribose [cytosol] + H+ [cytosol] + Phosphate [cytosol] | several | - | NKCLLO_00444 | -
Iron  II  transport | Fe2+ [extracellular space] → Fe2+ [cytosol] | several | - | NKCLLO_00984 or NKCLLO_02095 or NKCLLO_02922 or NKCLLO_03879 | -
Fumarate transport via proton symport (2 H) | Fumarate [extracellular space] + 2 H+ [extracellular space] → Fumarate [cytosol] + 2 H+ [cytosol] | several | - | NKCLLO_01163 | -
D-glucose transport in via proton symport | D-Glucose [extracellular space] + H+ [extracellular space] → D-Glucose [cytosol] + H+ [cytosol] | several | - | NKCLLO_01203 or NKCLLO_02472 | -
Guanine transport | Guanine [extracellular space] ⇌ Guanine [cytosol] | several | - | NKCLLO_04197 | -
H2O transport via diffusion | H2O [extracellular space] ⇌ H2O [cytosol] | several | - | NKCLLO_02472 or NKCLLO_03072 (can also be spontaneous) | -
Potassium reversible transport  via proton symport | H+ [extracellular space] + Potassium [extracellular space] → H+ [cytosol] + Potassium [cytosol] | several | - | NKCLLO_02548 | -
Lactose transport via proton symport | H+ [extracellular space] + Lactose [extracellular space] → H+ [cytosol] + Lactose [cytosol] | several | - | - | -
Malate transport via proton symport (2 H) | 2 H+ [extracellular space] + L-Malate [extracellular space] → 2 H+ [cytosol] + L-Malate [cytosol] | several | - | NKCLLO_01163 | -
Sodium transport (uniport) | Sodium [extracellular space] → Sodium [cytosol] | several | - | NKCLLO_01488 or NKCLLO_02472 or NKCLLO_03072 | -
Sodium proton antiporter  HNA is 11 | H+ [extracellular space] + Sodium [cytosol] → H+ [cytosol] + Sodium [extracellular space] | several | - | NKCLLO_00706 or NKCLLO_02835 | -
Ammonia reversible transport | Ammonium [extracellular space] ⇌ Ammonium [cytosol] | several | - | NKCLLO_03285 or NKCLLO_04072 | -
Phosphate reversible transport via symport | H+ [extracellular space] + Phosphate [extracellular space] → H+ [cytosol] + Phosphate [cytosol] | several | - | NKCLLO_00132 | -
L proline reversible transport via proton symport | H+ [extracellular space] + L-Proline [extracellular space] → H+ [cytosol] + L-Proline [cytosol] | several | - | NKCLLO_03309 | -
Putrescine/ornithine antiporter | Ornithine [cytosol] + Putrescine [extracellular space] ⇌ Ornithine [extracellular space] + Putrescine [cytosol] | several | - | NKCLLO_03930 | -
Spermidine transport in via proton antiport | H+ [extracellular space] + Spermidine [cytosol] → H+ [cytosol] + Spermidine [extracellular space] | several | - | NKCLLO_03220 | -
Succinate transport via proton symport | H+ [extracellular space] + Succinate [extracellular space] → H+ [cytosol] + Succinate [cytosol] | several | - | NKCLLO_01163 or NKCLLO_02056 | -
Sucrose transport in via proton symport | H+ [extracellular space] + Sucrose [extracellular space] → H+ [cytosol] + Sucrose [cytosol] | several | - | - | -
Thymine reversible transport via facilated diffusion | Thymine [extracellular space] ⇌ Thymine [cytosol] | several | - | NKCLLO_04197 | -
Uracil transport via facilated diffusion | Uracil [extracellular space] ⇌ Uracil [cytosol] | several | - | NKCLLO_04197 | -
Urea transport via facilitate diffusion | Urea [extracellular space] ⇌ Urea [cytosol] | several | - | NKCLLO_02472 or NKCLLO_03072 | -
Boundary reactions, cytosol, both ways: 2 methylbutyraldehyde; N-Acetyl-L-glutamate; N-Formimidoyl-L-glutamate; Phenylacetaldehyde.
Boundary reactions, extracellular space, both ways: D Arabinose; Glycolaldehyde; Glycolate; Nicotinamide; Protoheme; Pyridoxine; L Sorbose C6H12O6.
Boundary reactions, extracellular space, leaves the system: Oxidized glutathione.

Genes: NKCLLO_02056, NKCLLO_03898, NKCLLO_00444, NKCLLO_00984, NKCLLO_02095, NKCLLO_02922, NKCLLO_03879, NKCLLO_01163, NKCLLO_01203, NKCLLO_02472, NKCLLO_04197, NKCLLO_03072, NKCLLO_02548, NKCLLO_01488, NKCLLO_00706, NKCLLO_02835, NKCLLO_03285, NKCLLO_04072, NKCLLO_00132, NKCLLO_03309, NKCLLO_03930, NKCLLO_03220